blankName (kaist-sbml/BtaSBML2964): Exchange and demand reactions
Organism: Homo sapiens
166 reactions.

Boundary reactions, extracellular, both ways: (S)-3-Methyl-2-oxopentanoic acid; 2,3-Epoxymenaquinone; dithiothreitol; Menaquinone; oxidized dithiothreitol; 1-phosphatidyl-myo-inositol-3,5-bisphosphate; 1-phosphatidyl-1D-myo-inositol-5-phosphate; 5alpha-Pregnan-20alpha-ol-3-one; NADPH; 5alpha-Pregnane-3alpha,20alpha-diol; beta-D-glucose; beta-D-Glucose 6-phosphate; 6-(1'-Hydroxy-2'-oxopropyl)-tetrahydropterin; 6-pyruvoyltetrahydropterin; 1-phosphatidyl-1D-myo-inositol-4-phosphate; 1D-myo-inositol-1,4-bisphosphate; 1,2-diacylglycerol-bile-PC pool; 2,5-Dichloro-carboxymethylenebut-2-en-4-olide; 2,5-Dichloro-4-oxohex-2-enedioate; 1-lysolecithin pool; fatty acid-LD-PC pool (liver tissue); mitothioredoxin; oxidized thioredoxin; Androstan-3alpha,17beta-diol; L-Fuconate; 2-Dehydro-3-deoxy-L-fuconate; [protein]-L-asparagine; (Glc)3 (GlcNAc)2 (Man)9 (PP-Dol)1; dolichyl-diphosphate; G00009; UDP-xylose; G13094; G13095; tRNA(Ala) adenine; tRNA(Ala) hypoxanthine; pppA2'p5'A2'p5'A; G03532; G10913; 2,3,5-Trichlorodienelactone; 2,3,5-Trichloromaleylacetate; Maltodextrin; O-mannose core M3; Phospho-core M3; lactaldehyde; NMNH; GDP-L-fucose; [protein]-L-serine; G13052; histone-N6-acetyl-L-lysine; histone-L-lysine; O-Acetyl-ADP-ribose; Morphine; Morphine-6-glucuronide; 5-FU; ribose-1-phosphate; 5-Fluorouridine; alpha-D-Glucose; alpha-D-Glucose 6-phosphate; trans-4-Carboxymethylenebut-2-en-4-olide; 2-Maleylacetate; Starch; dextrin(n-1); N-Acetylaspartylglutamate; Codeine; Codeine-6-glucuronide; androstenediol; D-Glyceraldehyde; cis-2-Chloro-4-carboxymethylenebut-2-en-1,4-olide; 2-Chloromaleylacetate; G13043; DWA-2; S-Sulfanylglutathione; dIMP; dIDP; 3-Fumarylpyruvate; D-Glutamine; D-Glutamate; Benzoyl-CoA; 2-Iminobutanoate; UDP-N-acetylglucosamine; G13053; nicotinamide D-ribonucleotide; Methanethiol; Cadaverine; 5-Aminopentanal; L-asparaginyl-tRNA(asn); L-Aspartyl-tRNA(Asn); (5Z)-11alpha-Hydroxy-9,15-dioxoprostanoate; (5Z,13E)-11alpha-Hydroxy-9,15-dioxoprost-5,13-dienoate; Protoanemonin; cis-Acetylacrylate; 11-epi-Prostaglandin F2alpha; 11alpha-Hydroxy-9,15-dioxoprostanoate; (13E)-11alpha-hydroxy-9,15-dioxoprost-13-enoate; L-2-amino-3-oxobutanoic acid; selenocystathionine; selenohomocysteine; 5alpha-Dihydrodeoxycorticosterone; iso-nLc8Cer; Monofucosyllactoisooctaosylceramide; Morphine-3-glucuronide; 2-Chloro-5-methyl-cis-dienelactone; 2-Chloro-5-methylmaleylacetate; 6-Carboxy-5,6,7,8-tetrahydropterin; triphosphate; 2-Iminopropanoate; (1S,2R)-naphthalene 1,2-oxide; (1R)-Glutathionyl-(2R)-hydroxy-1,2-dihydronaphthalene; G13093; CDP-ribitol; 2-Methoxy-estradiol-17beta 3-glucuronide; D-Galactose; N-(4-Oxoglutaryl)-L-cysteinylglycine; 4-(2-aminophenyl)-2,4-dioxobutanoate; 5-Fluoromuconolactone; Hydrofluoric acid; Guanosine 3',5'-bis(diphosphate); PAPS; Heparosan D-glucuronate; PAP; Heparosan-N-sulfate D-glucuronate; G12336; N-Acetylgalactosamine 4-sulfate; trans-3-Hydroxy-L-proline; 1-pyrroline-2-carboxylate; 4-Fluoromuconolactone; Palmitoleoyl-CoA; [Wnt]-L-serine; [Wnt]-O-(9Z)-hexadec-9-enoyl-L-serine; 1,3,7-Trimethyluric acid; 3,6,8-Trimethylallantoin; 2-Methoxyestrone 3-glucuronide; SN-38; SN38 glucuronide; L-gulono-1,4-lactone; L-xylo-Hexulonolactone; L-Threonylcarbamoyladenylate; Vitamin K1 epoxide; alpha-L-Fucopyranose; beta-L-Fucopyranose; 3-Chloro-2-methyldienelactone; 3-Chloro-2-methylmaleylacetate; N-Acetylaspartylglutamylglutamate; cis-4-Carboxymethylenebut-2-en-4-olide; L-glutaminyl-tRNA(gln); L-Glutamyl-tRNA(Gln); 3-amino-propanal; Aldophosphamide; 4-Glutathionyl cyclophosphamide; Sepiapterin.
Boundary reactions, extracellular, both ways: beta-Citryl-L-glutamate; Poly[(1->4)-beta-D-glucuronosyl-(1->4)-N-acetyl-alpha-D-glucosaminyl]; acyl-CoA pool; all-trans-5,6-Epoxyretinoic acid; se-methyl-L-selenocysteine; 4-methylthio-2-oxobutanoic acid; Methylselenopyruvate; G13027; G13087; pseudouridine-5-phosphate; Pseudouridine; 1-chloro-2,4-dinitrobenzene; S-(2,4-dinitrophenyl)glutathione(1−); FMNH2(2−); arsenite; guanosine 3'-diphosphate 5'-triphosphate hexaanion.